Bacteroides sp. 3_1_19 (cgj-tang/MAMBO_MCMC_run): Glycine and Serine Metabolism
Organism: Bacteroides sp.
5 reactions and 7 genes.
The model file names no subsystems; reactions are grouped by the subsystem or pathway that their identifiers have in BiGG, VMH, KEGG or MetaCyc, so a group may be only a fragment of its pathway.

- 3-phosphonatooxypyruvate(3-) + L-glutamate(1-) → 2-Oxoglutarate + O-Phospho-L-serine in the cytosol. phosphoserine transaminase (EC 2.6.1.52), encoded by 469592.4.peg.3782.
- H2O + O-Phospho-L-serine → phosphate + L-serine in the cytosol. phosphoserine phosphatase (L-serine) (EC 3.1.3.3), encoded by 469592.4.peg.1878.
- L-serine + 5,6,7,8-Tetrahydrofolate ⇌ Glycine + H2O + 5,10-Methylenetetrahydrofolate in the cytosol. glycine hydroxymethyltransferase, reversible (EC 2.1.2.1), encoded by 469592.4.peg.2928.
- Acetyl-CoA + Glycine ⇌ L-2-amino-3-oxobutanoic acid + CoA in the cytosol. glycine C-acetyltransferase (EC 2.3.1.29), encoded by 469592.4.peg.2426 or 469592.4.peg.2947 or 469592.4.peg.822.
- NAD+ + L-threonine → L-2-amino-3-oxobutanoic acid + H+ + NADH in the cytosol. L-threonine dehydrogenase (EC 1.1.1.103), encoded by 469592.4.peg.2948.

Genes: 469592.4.peg.2928, 469592.4.peg.2426, 469592.4.peg.2947, 469592.4.peg.822, 469592.4.peg.3782, 469592.4.peg.1878, 469592.4.peg.2948